Model Exported from COBRA Toolbox (hongzhonglu/yeast_GEM_multi_omics_analysis): Transport [c, v]
Organism: Saccharomyces cerevisiae S288C
28 reactions and 6 genes.

reaction | equation | compartment | EC | gene rule | PMID
r_1028: taurcholate via ABC system | ATP + H2O + taurocholic acid => ADP + H+ + phosphate + taurocholic acid | cytoplasm | - | YBT1 [YLL048C] | -
r_1174: glycogen vacuolar 'transport' via autophagy | glycogen (s_0773) => glycogen (s_0774) | cytoplasm | - | - | -
r_1185: L-arganine transport | H+ (s_0802) + L-arginine (s_0965) => H+ (s_0794) + L-arginine (s_0968) | cytoplasm | - | YPQ1 [YOL092W] or VBA2 [YBR293W] | -
r_1200: L-histidine transport, vacuolar | H+ (s_0802) + L-histidine (s_1006) => H+ (s_0794) + L-histidine (s_1009) | cytoplasm | - | YPQ1 [YOL092W] or VBA2 [YBR293W] or VBA3 [YCL069W] or VBA1 [YMR088C] | -
r_1212: L-lysine transport | H+ (s_0802) + L-lysine (s_1025) => H+ (s_0794) + L-lysine (s_1028) | cytoplasm | - | YPQ1 [YOL092W] or VBA2 [YBR293W] or VBA3 [YCL069W] or VBA1 [YMR088C] | -
r_1831: H+ diffusion | H+ (s_0794) <=> H+ (s_0802) | cytoplasm | - | - | -
r_2008: phosphate transport | phosphate (s_1322) <=> phosphate (s_1329) | cytoplasm | - | PHO91 [YNR013C] | -
r_2080: trehalose vacuolar transport | trehalose (s_1520) <=> trehalose (s_1522) | cytoplasm | - | - | -
r_2099: water diffusion | H2O (s_0803) <=> H2O (s_0810) | cytoplasm | - | - | -
r_4399: L-alanyl-L-glutamate transport in via proton symport | H+ (s_0794) + Ala-Glu (s_4038) <=> H+ (s_0802) + Ala-Glu (s_4039) | cytoplasm | - | - | -
r_4401: Ala-Thr transport via proton symport | H+ (s_0794) + Ala-Thr (s_4041) <=> H+ (s_0802) + Ala-Thr (s_4042) | cytoplasm | - | - | -
r_4423: Gly-Met transport via proton symport | H+ (s_0794) + Gly-Met (s_4086) <=> H+ (s_0802) + Gly-Met (s_4087) | cytoplasm | - | - | -
r_4425: Gly-Gln transport via proton symport | H+ (s_0794) + Gly-Gln (s_4057) <=> H+ (s_0802) + Gly-Gln (s_4058) | cytoplasm | - | - | -
r_4426: Ala-Gln transport via proton symport | H+ (s_0794) + Ala-Gln (s_4035) <=> H+ (s_0802) + Ala-Gln (s_4036) | cytoplasm | - | - | -
r_4430: Ala-His transport via proton symport | H+ (s_0794) + Ala-His (s_4051) <=> H+ (s_0802) + Ala-His (s_4052) | cytoplasm | - | - | -
r_4431: ala-L-asp-L transport via proton symport | H+ (s_0794) + Ala-Asp (s_4120) <=> H+ (s_0802) + Ala-Asp (s_4121) | cytoplasm | - | - | -
r_4438: Gly-Glu transport via proton symport (cytosol to vacuole) | H+ (s_0794) + Gly-Glu (s_4060) <=> H+ (s_0802) + Gly-Glu (s_4061) | cytoplasm | - | - | -
r_4440: L-methionine transport, vacuoluar | L-methionine (s_1029) <=> L-methionine (s_3758) | cytoplasm | - | - | -
r_4441: L-threonine transport, vacuoluar | L-threonine (s_1045) <=> L-threonine (s_4043) | cytoplasm | - | - | -
r_4449: Met-Ala transport via proton symport (cytosol to vacuole) | H+ (s_0794) + Met-Ala (s_4144) <=> H+ (s_0802) + Met-Ala (s_3757) | cytoplasm | - | - | -
r_4472: Ala-Leu transport via proton symport (cytosol to vacuole) | H+ (s_0794) + Ala-Leu (s_4169) <=> H+ (s_0802) + Ala-Leu (s_3840) | cytoplasm | - | - | -
r_4474: L-alanylglycine transport via proton antiport | H+ (s_0794) + Ala-Gly (s_4171) <=> H+ (s_0802) + Ala-Gly (s_3838) | cytoplasm | - | - | -
r_4479: Gly-Asn transport via proton symport | H+ (s_0794) + Gly-Asn (s_4054) <=> H+ (s_0802) + Gly-Asn (s_4055) | cytoplasm | - | - | -
r_4482: L-alanine transport in via proton symport | H+ (s_0794) + L-alanine (s_0955) <=> H+ (s_0802) + L-alanine (s_3759) | cytoplasm | - | - | -
r_4483: Glycine transport (vacuole) | H+ (s_0794) + L-glycine (s_1003) <=> H+ (s_0802) + L-glycine (s_3839) | cytoplasm | - | - | -
r_4619: ATP transport | ATP (s_0434) + ADP (s_3883) <=> ADP (s_0394) + ATP (s_3881) | cytoplasm | - | - | -
r_4620: D-mannose 6-phosphate transport | D-mannose 6-phosphate (s_0574) <=> D-mannose 6-phosphate (s_3898) | cytoplasm | - | - | -
r_4744: polyphosphate transport, v-c | H+ (s_0802) + polyphosphate (s_4290) <=> H+ (s_0794) + polyphosphate (s_4018) | cytoplasm | - | - | -